Metabolic pathways - Staphylococcus capitis subsp. capitis (part 6 of 6)
KEGG pathway scap01100
Organism: Staphylococcus capitis subsp. capitis (Prokaryotes > Bacteria > Bacilli > Staphylococcus)
Derived from the reference map by orthology, which does not show that the pathway is active here.

[Further reactions]
  3'-Phosphoadenylyl sulfate <=> Adenylyl sulfate. 3'-Phosphoadenylyl sulfate + H2O <=> Adenylyl sulfate + Orthophosphate (R00508, EC 3.1.3.7). Catalysed by bifunctional oligoribonuclease and PAP phosphatase NrnA: nrnA_1 (AYP1020_0984).
  Lactose <=> Lactose 6'-phosphate. Protein N(pi)-phospho-L-histidine + Lactose <=> Protein histidine + Lactose 6'-phosphate (R04393, EC 2.7.1.207). Catalysed by lactose PTS system EIIA component: lacF (AYP1020_1385); lactose PTS system EIICB component: lacE (AYP1020_1384).
  Lactose 6'-phosphate <=> D-Galactose 6-phosphate. Lactose 6'-phosphate + H2O <=> beta-D-Glucose + D-Galactose 6-phosphate (R03256, EC 3.2.1.85). Catalysed by 6-phospho-beta-galactosidase: lacG (AYP1020_1383).
  D-Galactose 6-phosphate <=> D-Tagatose 6-phosphate (R03240, EC 5.3.1.26). Catalysed by galactose-6-phosphate isomerase: lacB (AYP1020_1388), lacA (AYP1020_1389).
  Raffinose <=> Melibiose. Raffinose + H2O <=> Melibiose + D-Fructose (R02410, EC 3.2.1.26). Catalysed by beta-fructofuranosidase: scrB.
  Stachyose <=> D-Gal alpha 1->6D-Gal alpha 1->6D-Glucose. Stachyose + H2O <=> D-Gal alpha 1->6D-Gal alpha 1->6D-Glucose + D-Fructose (R03635, EC 3.2.1.26). Catalysed by beta-fructofuranosidase: scrB.
  sn-Glycerol 3-phosphate <=> Glycerone phosphate. sn-Glycerol 3-phosphate + NAD+ <=> Glycerone phosphate + NADH + H+ (R00842, EC 1.1.1.94). Catalysed by glycerol-3-phosphate dehydrogenase (NAD(P)+): gpsA (AYP1020_0782).
  sn-Glycerol 3-phosphate <=> Glycerone phosphate. sn-Glycerol 3-phosphate + NADP+ <=> Glycerone phosphate + NADPH + H+ (R00844, EC 1.1.1.94). Catalysed by glycerol-3-phosphate dehydrogenase (NAD(P)+): gpsA.
  sn-Glycerol 3-phosphate <=> Glycerol. ATP + Glycerol <=> ADP + sn-Glycerol 3-phosphate (R00847, EC 2.7.1.30). Catalysed by glycerol kinase: glpK (AYP1020_0609).
  sn-Glycerol 3-phosphate <=> Glycerone phosphate. sn-Glycerol 3-phosphate + FAD <=> Glycerone phosphate + FADH2 (R00848, EC 1.1.5.3). Catalysed by glycerol-3-phosphate dehydrogenase: glpD (AYP1020_0610).
  sn-Glycerol 3-phosphate <=> 1-Acyl-sn-glycerol 3-phosphate. Acyl phosphate + sn-Glycerol 3-phosphate <=> 1-Acyl-sn-glycerol 3-phosphate + Orthophosphate (R12241, EC 2.3.1.275). Catalysed by acyl phosphate:glycerol-3-phosphate acyltransferase: plsY (AYP1020_0661).
  1,2-Diacyl-sn-glycerol <=> Phosphatidate. ATP + 1,2-Diacyl-sn-glycerol <=> ADP + Phosphatidate (R02240, EC 2.7.1.107). Catalysed by diacylglycerol kinase (ATP): dagK (AYP1020_1176).
  1,2-Diacyl-sn-glycerol <=> 3-D-Glucosyl-1,2-diacylglycerol. UDP-glucose + 1,2-Diacyl-sn-glycerol <=> UDP + 3-D-Glucosyl-1,2-diacylglycerol (R02689, EC 2.4.1.315). Catalysed by processive 1,2-diacylglycerol beta-glucosyltransferase: ugtP (AYP1020_0274).
  3-D-Glucosyl-1,2-diacylglycerol <=> Diglucosyldiacylglycerol. 3-D-Glucosyl-1,2-diacylglycerol + UDP-glucose <=> Diglucosyldiacylglycerol + UDP (R04377, EC 2.4.1.315). Catalysed by processive 1,2-diacylglycerol beta-glucosyltransferase: ugtP.
  Diglucosyldiacylglycerol <=> Glycerophosphoglycoglycerolipid. Phosphatidylglycerol + Diglucosyldiacylglycerol <=> 1,2-Diacyl-sn-glycerol + Glycerophosphoglycoglycerolipid (R05081, EC 2.7.8.20). Catalysed by lipoteichoic acid synthase: ltaS (AYP1020_0087).
  alpha-Kojibiosyldiacylglycerol <=> Glycerophosphoglycoglycerolipid. Phosphatidylglycerol + alpha-Kojibiosyldiacylglycerol <=> 1,2-Diacyl-sn-glycerol + Glycerophosphoglycoglycerolipid (R10849, EC 2.7.8.20). Catalysed by lipoteichoic acid synthase: ltaS.
  N-Acetyl-D-glucosamine 6-phosphate <=> D-Glucosamine 6-phosphate. N-Acetyl-D-glucosamine 6-phosphate + H2O <=> D-Glucosamine 6-phosphate + Acetate (R02059, EC 3.5.1.25). Catalysed by N-acetylglucosamine-6-phosphate deacetylase: nagA (AYP1020_0069).
  N-Acetyl-D-glucosamine 6-phosphate <=> N-Acetylmuramic acid 6-phosphate. (R)-Lactate + N-Acetyl-D-glucosamine 6-phosphate <=> N-Acetylmuramic acid 6-phosphate + H2O (R08555, EC 4.2.1.126). Catalysed by N-acetylmuramic acid 6-phosphate etherase: murQ (AYP1020_1493).
  CDP-diacylglycerol <=> Phosphatidylglycerophosphate. CDP-diacylglycerol + sn-Glycerol 3-phosphate <=> CMP + Phosphatidylglycerophosphate (R01801, EC 2.7.8.5). Catalysed by CDP-diacylglycerol---glycerol-3-phosphate 3-phosphatidyltransferase: pgsA (AYP1020_0592).
  Phosphatidylglycerophosphate <=> Phosphatidylglycerol. Phosphatidylglycerophosphate + H2O <=> Phosphatidylglycerol + Orthophosphate (R02029, EC 3.1.3.27). Catalysed by phosphatidylglycerophosphatase: AYP1020_0895.
  Cardiolipin <=> Phosphatidylglycerol. 2 Phosphatidylglycerol <=> Cardiolipin + Glycerol (R07390, EC 2.7.8.-). Catalysed by cardiolipin synthase A/B: cls_1 (AYP1020_0625), cls_2 (AYP1020_1275).
  D-Glucose 6-phosphate <=> D-Glucose. ATP + D-Glucose <=> ADP + D-Glucose 6-phosphate (R00299, EC 2.7.1.2). Catalysed by glucokinase: glcK.
  D-Glucose 6-phosphate <=> D-Fructose 6-phosphate (R00771, EC 5.3.1.9). Catalysed by glucose-6-phosphate isomerase: pgi.
  D-Ornithine <=> 5-Amino-2-oxopentanoic acid. D-Ornithine + 2-Oxo acid <=> 5-Amino-2-oxopentanoic acid + D-Amino acid (R02459, EC 2.6.1.21). Catalysed by D-alanine transaminase: dat.
  Glutathione <=> Cys-Gly. Glutathione + H2O <=> Cys-Gly + L-Glutamate (R00494, EC 3.4.19.13). Catalysed by gamma-glutamyltranspeptidase / glutathione hydrolase: capD (AYP1020_1692).
  Cys-Gly <=> Glycine + L-Cysteine. Cys-Gly + H2O <=> L-Cysteine + Glycine (R00899, EC 3.4.11.1). Catalysed by leucyl aminopeptidase: pepA_1 (AYP1020_0212).
  Glutathione <=> (5-L-Glutamyl)-L-amino acid. Glutathione + L-Amino acid <=> Cys-Gly + (5-L-Glutamyl)-L-amino acid (R01262, EC 2.3.2.2). Catalysed by gamma-glutamyltranspeptidase / glutathione hydrolase: capD.
  R-S-Glutathione <=> R-S-Cysteinylglycine. R-S-Glutathione + H2O <=> R-S-Cysteinylglycine + L-Glutamate (R03916, EC 2.3.2.2). Catalysed by gamma-glutamyltranspeptidase / glutathione hydrolase: capD.
  R-S-Cysteinylglycine <=> S-Substituted L-cysteine. R-S-Cysteinylglycine + H2O <=> S-Substituted L-cysteine + Glycine (R04951, EC 3.4.11.1). Catalysed by leucyl aminopeptidase: pepA_1.
  Glutathione disulfide <=> Glutathione. Hydrogen peroxide + 2 Glutathione <=> Glutathione disulfide + 2 H2O (R00274, EC 1.11.1.9). Catalysed by glutathione peroxidase: bsaA_1 (AYP1020_0614), bsaA_2 (AYP1020_1809).
  Nitroalkane <=> Nitrite. Ethylnitronate + Oxygen + Reduced FMN <=> Acetaldehyde + Nitrite + FMN + H2O (R00025, EC 1.13.12.16). Catalysed by nitronate monooxygenase: AYP1020_0191, AYP1020_2032.
  L-Asparagine <=> L-Aspartate. L-Asparagine + H2O <=> L-Aspartate + Ammonia (R00485, EC 3.5.1.1). Catalysed by L-asparaginase: ansA (AYP1020_0786).
  ITP <=> IMP. ITP + H2O <=> IMP + Diphosphate (R00720, EC 3.6.1.66). Catalysed by XTP/dITP diphosphohydrolase: AYP1020_0476.
  ITP <=> IDP. ATP + IDP <=> ADP + ITP (R00722, EC 2.7.4.6). Catalysed by nucleoside-diphosphate kinase: ndk.
  D-Ribose <=> D-Ribose 5-phosphate. ATP + D-Ribose <=> ADP + D-Ribose 5-phosphate (R01051, EC 2.7.1.15). Catalysed by ribokinase: rbsK (AYP1020_1689).
  ADP-ribose <=> D-Ribose 5-phosphate. ADP-ribose + H2O <=> AMP + D-Ribose 5-phosphate (R01054, EC 3.6.1.13, 3.6.1.-). Catalysed by ADP-ribose diphosphatase: nudF (AYP1020_0801).
  2-Oxosuccinamate <=> Oxaloacetate. 2-Oxosuccinamate + H2O <=> Oxaloacetate + Ammonia (R00348, EC 3.5.1.3). Catalysed by omega-amidase: ramA.
  Acyl-[acyl-carrier protein] <=> trans-2,3-Dehydroacyl-[acyl-carrier protein]. Acyl-[acyl-carrier protein] + NADP+ <=> trans-2,3-Dehydroacyl-[acyl-carrier protein] + NADPH + H+ (R01404, EC 1.3.1.10). Catalysed by enoyl-[acyl-carrier protein] reductase I: fabI.
  Deoxycytidine <=> dCMP. dCMP + H2O <=> Deoxycytidine + Orthophosphate (R01664, EC 3.1.3.5). Catalysed by 5'-nucleotidase / UDP-sugar diphosphatase: yfkN_4.
  Deoxycytidine <=> dCMP. ATP + Deoxycytidine <=> ADP + dCMP (R01666, EC 2.7.1.74). Catalysed by deoxyadenosine/deoxycytidine kinase: dck.
  (R)-S-Lactoylglutathione <=> (R)-Lactate. (R)-S-Lactoylglutathione + H2O <=> Glutathione + (R)-Lactate (R01736, EC 3.1.2.6). Catalysed by hydroxyacylglutathione hydrolase: pksB (AYP1020_0843).
  O-Acetyl-L-homoserine <=> L-Homoserine. Acetyl-CoA + L-Homoserine <=> CoA + O-Acetyl-L-homoserine (R01776, EC 2.3.1.31). Catalysed by homoserine O-acetyltransferase/O-succinyltransferase: metX.
  O-Acetyl-L-homoserine <=> L-Homocysteine. O-Acetyl-L-homoserine + Thiosulfate + Thioredoxin + H+ <=> L-Homocysteine + Sulfite + Thioredoxin disulfide + Acetate (R02026). Catalysed by cystathionine gamma-synthase: metI.
  Imidazole-4-acetaldehyde <=> Imidazole-4-acetate. Imidazole-4-acetaldehyde + NAD+ + H2O <=> Imidazole-4-acetate + NADH + H+ (R04065, EC 1.2.1.3). Catalysed by aldehyde dehydrogenase (NAD+): AYP1020_1309, aldA_2.
  D-Mannitol 1-phosphate <=> D-Fructose 6-phosphate. D-Mannitol 1-phosphate + NAD+ <=> D-Fructose 6-phosphate + NADH + H+ (R00758, EC 1.1.1.17). Catalysed by mannitol-1-phosphate 5-dehydrogenase: mtlD (AYP1020_1344).
  (S)-Lactaldehyde <=> (S)-Lactate. (S)-Lactaldehyde + NAD+ + H2O <=> (S)-Lactate + NADH + H+ (R01446, EC 1.2.1.22). Catalysed by lactaldehyde dehydrogenase / glycolaldehyde dehydrogenase: aldA_1.
  Nicotinamide-beta-riboside <=> Nicotinamide. Nicotinamide-beta-riboside + Orthophosphate <=> Nicotinamide + alpha-D-Ribose 1-phosphate (R02294, EC 2.4.2.1). Catalysed by purine-nucleoside phosphorylase: deoD.
  Nicotinamide-beta-riboside <=> Nicotinamide D-ribonucleotide. Nicotinamide D-ribonucleotide + H2O <=> Nicotinamide-beta-riboside + Orthophosphate (R02323, EC 3.1.3.5). Catalysed by 5'-nucleotidase / UDP-sugar diphosphatase: yfkN_4.
  Nicotinamide D-ribonucleotide <=> NAD+. ATP + Nicotinamide D-ribonucleotide <=> Diphosphate + NAD+ (R00137, EC 2.7.7.18). Catalysed by nicotinate-nucleotide adenylyltransferase: nadD.
  Deoxycytidine <=> Deoxyuridine. Deoxycytidine + H2O <=> Deoxyuridine + Ammonia (R02485, EC 3.5.4.5). Catalysed by cytidine deaminase: cdd.
  Deoxyuridine <=> dUMP. ATP + Deoxyuridine <=> ADP + dUMP (R02099, EC 2.7.1.21). Catalysed by thymidine kinase: tdk.
  Deoxyuridine <=> dUMP. dUMP + H2O <=> Deoxyuridine + Orthophosphate (R02102, EC 3.1.3.5). Catalysed by 5'-nucleotidase / UDP-sugar diphosphatase: yfkN_4.
  Deoxyuridine <=> Uracil. Deoxyuridine + Orthophosphate <=> Uracil + 2-Deoxy-D-ribose 1-phosphate (R02484, EC 2.4.2.2, 2.4.2.1). Catalysed by pyrimidine-nucleoside phosphorylase: pdp_1; purine-nucleoside phosphorylase: deoD.
  Mannitol <=> D-Mannitol 1-phosphate. Protein N(pi)-phospho-L-histidine + Mannitol <=> Protein histidine + D-Mannitol 1-phosphate (R02704, EC 2.7.1.197). Catalysed by mannitol PTS system EIIA component: mtlF (AYP1020_1343); mannitol PTS system EIICBA or EIICB component: mtlA (AYP1020_1341).
  beta-D-Fructose 6-phosphate <=> alpha-D-Glucose 6-phosphate. alpha-D-Glucose 6-phosphate <=> beta-D-Fructose 6-phosphate (R02740, EC 5.3.1.9). Catalysed by glucose-6-phosphate isomerase: pgi.
  2-Deoxy-D-ribose 1-phosphate <=> 2-Deoxy-D-ribose 5-phosphate (R02749, EC 5.4.2.7). Catalysed by phosphopentomutase: deoB.
  2-Deoxy-D-ribose 5-phosphate <=> D-Glyceraldehyde 3-phosphate. 2-Deoxy-D-ribose 5-phosphate <=> D-Glyceraldehyde 3-phosphate + Acetaldehyde (R01066, EC 4.1.2.4). Catalysed by deoxyribose-phosphate aldolase: deoC2 (AYP1020_1327).
  2-Deoxy-D-ribose 5-phosphate <=> Deoxyribose. 2-Deoxy-D-ribose 5-phosphate + ADP <=> Deoxyribose + ATP (R02750, EC 2.7.1.15). Catalysed by ribokinase: rbsK.
  3-Oxoacyl-[acyl-carrier protein] <=> (3R)-3-Hydroxyacyl-[acyl-carrier protein]. (3R)-3-Hydroxyacyl-[acyl-carrier protein] + NADP+ <=> 3-Oxoacyl-[acyl-carrier protein] + NADPH + H+ (R02767, EC 1.1.1.100). Catalysed by 3-oxoacyl-[acyl-carrier protein] reductase: fabG_1, fabG_2, fabG_3.
  (3R)-3-Hydroxyacyl-[acyl-carrier protein] <=> trans-2,3-Dehydroacyl-[acyl-carrier protein]. (3R)-3-Hydroxyacyl-[acyl-carrier protein] <=> trans-2,3-Dehydroacyl-[acyl-carrier protein] + H2O (R10208, EC 4.2.1.59). Catalysed by 3-hydroxyacyl-[acyl-carrier-protein] dehydratase: fabZ.
  UDP-N-acetylmuramoyl-L-alanine <=> UDP-N-acetylmuramoyl-L-alanyl-D-glutamate. ATP + UDP-N-acetylmuramoyl-L-alanine + D-Glutamate <=> ADP + Orthophosphate + UDP-N-acetylmuramoyl-L-alanyl-D-glutamate (R02783, EC 6.3.2.9). Catalysed by UDP-N-acetylmuramoylalanine--D-glutamate ligase: murD (AYP1020_0491).
  UDP-N-acetylmuramoyl-L-alanyl-D-glutamate <=> UDP-N-acetylmuramoyl-L-alanyl-gamma-D-glutamyl-L-lysine. ATP + UDP-N-acetylmuramoyl-L-alanyl-D-glutamate + L-Lysine <=> ADP + Orthophosphate + UDP-N-acetylmuramoyl-L-alanyl-gamma-D-glutamyl-L-lysine (R02786, EC 6.3.2.7). Catalysed by UDP-N-acetylmuramoyl-L-alanyl-D-glutamate-L-lysine ligase: murE (AYP1020_0275).
  UDP-N-acetylmuramoyl-L-alanyl-gamma-D-glutamyl-L-lysine <=> UDPMurNAc(oyl-L-Ala-D-gamma-Glu-L-Lys-D-Ala-D-Ala). ATP + UDP-N-acetylmuramoyl-L-alanyl-gamma-D-glutamyl-L-lysine + D-Alanyl-D-alanine <=> ADP + Orthophosphate + UDPMurNAc(oyl-L-Ala-D-gamma-Glu-L-Lys-D-Ala-D-Ala) (R04573, EC 6.3.2.10). Catalysed by UDP-N-acetylmuramoyl-tripeptide--D-alanyl-D-alanine ligase: murF_1.
  UDPMurNAc(oyl-L-Ala-D-gamma-Glu-L-Lys-D-Ala-D-Ala) <=> MurAc(oyl-L-Ala-D-gamma-Glu-L-Lys-D-Ala-D-Ala)-diphospho-undecaprenol. UDPMurNAc(oyl-L-Ala-D-gamma-Glu-L-Lys-D-Ala-D-Ala) + di-trans,poly-cis-Undecaprenyl phosphate <=> UMP + MurAc(oyl-L-Ala-D-gamma-Glu-L-Lys-D-Ala-D-Ala)-diphospho-undecaprenol (R05629, EC 2.7.8.13). Catalysed by phospho-N-acetylmuramoyl-pentapeptide-transferase: mraY.
  MurAc(oyl-L-Ala-D-gamma-Glu-L-Lys-D-Ala-D-Ala)-diphospho-undecaprenol <=> Undecaprenyl-diphospho-N-acetylmuramoyl-(N-acetylglucosamine)-L-alanyl-gamma-D-glutamyl-L-lysyl-D-alanyl-D-alanine. MurAc(oyl-L-Ala-D-gamma-Glu-L-Lys-D-Ala-D-Ala)-diphospho-undecaprenol + UDP-N-acetyl-alpha-D-glucosamine <=> Undecaprenyl-diphospho-N-acetylmuramoyl-(N-acetylglucosamine)-L-alanyl-gamma-D-glutamyl-L-lysyl-D-alanyl-D-alanine + UDP (R05662, EC 2.4.1.227). Catalysed by UDP-N-acetylglucosamine--N-acetylmuramyl-(pentapeptide) pyrophosphoryl-undecaprenol N-acetylglucosamine transferase: murG.
  Undecaprenyl-diphospho-N-acetylmuramoyl-(N-acetylglucosamine)-L-alanyl-gamma-D-glutamyl-L-lysyl-D-alanyl-D-alanine <=> Undecaprenyl-diphospho-N-acetylmuramoyl-(N-acetylglucosamine)-L-alanyl-D-isoglutaminyl-L-lysyl-D-alanyl-D-alanine. ATP + Undecaprenyl-diphospho-N-acetylmuramoyl-(N-acetylglucosamine)-L-alanyl-gamma-D-glutamyl-L-lysyl-D-alanyl-D-alanine + Ammonia <=> ADP + Orthophosphate + Undecaprenyl-diphospho-N-acetylmuramoyl-(N-acetylglucosamine)-L-alanyl-D-isoglutaminyl-L-lysyl-D-alanyl-D-alanine (R05030, EC 6.3.5.13). Catalysed by lipid II isoglutaminyl synthase (glutamine-hydrolysing): AYP1020_1169; lipid II isoglutaminyl synthase (glutamine-hydrolysing): AYP1020_1170.
  Undecaprenyl-diphospho-N-acetylmuramoyl-(N-acetylglucosamine)-L-alanyl-D-isoglutaminyl-L-lysyl-D-alanyl-D-alanine <=> Undecaprenyl-diphospho-N-acetylmuramoyl-(N-acetylglucosamine)-L-alanyl-D-isoglutaminyl-L-lysyl-(glycyl)-D-alanyl-D-alanine. Glycyl-tRNA(Gly) + Undecaprenyl-diphospho-N-acetylmuramoyl-(N-acetylglucosamine)-L-alanyl-D-isoglutaminyl-L-lysyl-D-alanyl-D-alanine <=> tRNA(Gly) + Undecaprenyl-diphospho-N-acetylmuramoyl-(N-acetylglucosamine)-L-alanyl-D-isoglutaminyl-L-lysyl-(glycyl)-D-alanyl-D-alanine (R08776, EC 2.3.2.16). Catalysed by peptidoglycan pentaglycine glycine transferase (the first glycine): femX (AYP1020_1437).
  Undecaprenyl-diphospho-N-acetylmuramoyl-(N-acetylglucosamine)-L-alanyl-D-isoglutaminyl-L-lysyl-(glycyl)-D-alanyl-D-alanine <=> Undecaprenyl-diphospho-N-acetylmuramoyl-(N-acetylglucosamine)-L-alanyl-D-isoglutaminyl-L-lysyl-(glycyl)3-D-alanyl-D-alanine. 2 Glycyl-tRNA(Gly) + Undecaprenyl-diphospho-N-acetylmuramoyl-(N-acetylglucosamine)-L-alanyl-D-isoglutaminyl-L-lysyl-(glycyl)-D-alanyl-D-alanine <=> 2 tRNA(Gly) + Undecaprenyl-diphospho-N-acetylmuramoyl-(N-acetylglucosamine)-L-alanyl-D-isoglutaminyl-L-lysyl-(glycyl)3-D-alanyl-D-alanine (R08777, EC 2.3.2.17). Catalysed by peptidoglycan pentaglycine glycine transferase (the second and third glycine): femA_1 (AYP1020_0683).
  Undecaprenyl-diphospho-N-acetylmuramoyl-(N-acetylglucosamine)-L-alanyl-D-isoglutaminyl-L-lysyl-(glycyl)3-D-alanyl-D-alanine <=> Undecaprenyl-diphospho-N-acetylmuramoyl-(N-acetylglucosamine)-L-alanyl-D-isoglutaminyl-L-lysyl-(glycyl)5-D-alanyl-D-alanine. 2 Glycyl-tRNA(Gly) + Undecaprenyl-diphospho-N-acetylmuramoyl-(N-acetylglucosamine)-L-alanyl-D-isoglutaminyl-L-lysyl-(glycyl)3-D-alanyl-D-alanine <=> 2 tRNA(Gly) + Undecaprenyl-diphospho-N-acetylmuramoyl-(N-acetylglucosamine)-L-alanyl-D-isoglutaminyl-L-lysyl-(glycyl)5-D-alanyl-D-alanine (R08778, EC 2.3.2.18). Catalysed by peptidoglycan pentaglycine glycine transferase (the fourth and fifth glycine): femB (AYP1020_0684).
  XTP <=> Xanthosine 5'-phosphate. XTP + H2O <=> Xanthosine 5'-phosphate + Diphosphate (R02720, EC 3.6.1.66). Catalysed by XTP/dITP diphosphohydrolase: AYP1020_0476.
  Pantetheine <=> Pantetheine 4'-phosphate. ATP + Pantetheine <=> ADP + Pantetheine 4'-phosphate (R02971, EC 2.7.1.33). Catalysed by type II pantothenate kinase: coaW.
  3-Mercaptolactate <=> Mercaptopyruvate. 3-Mercaptolactate + NAD+ <=> Mercaptopyruvate + NADH + H+ (R03104, EC 1.1.1.27). Catalysed by L-lactate dehydrogenase: ldh2.
  UDP-N-acetylmuramoyl-L-alanine <=> UDP-N-acetylmuramate. ATP + UDP-N-acetylmuramate + L-Alanine <=> ADP + Orthophosphate + UDP-N-acetylmuramoyl-L-alanine (R03193, EC 6.3.2.8). Catalysed by UDP-N-acetylmuramate--alanine ligase: murC (AYP1020_1020).
  O-Acetyl-L-homoserine <=> L-Cystathionine. O-Acetyl-L-homoserine + L-Cysteine <=> L-Cystathionine + Acetate (R03217, EC 2.5.1.48). Catalysed by cystathionine gamma-synthase: metI.
  4-Trimethylammoniobutanal <=> 4-Trimethylammoniobutanoate. 4-Trimethylammoniobutanal + NAD+ + H2O <=> 4-Trimethylammoniobutanoate + NADH + H+ (R03283, EC 1.2.1.3). Catalysed by aldehyde dehydrogenase (NAD+): AYP1020_1309, aldA_2.
  2',3'-Cyclic AMP <=> 3'-AMP. 2',3'-Cyclic AMP + H2O <=> 3'-AMP (R03537, EC 3.1.4.16). Catalysed by 2',3'-cyclic-nucleotide 2'-phosphodiesterase / 3'-nucleotidase: yfkN_3 (AYP1020_1900); 2',3'-cyclic-nucleotide 2'-phosphodiesterase: AYP1020_0597.
  3'-AMP <=> Adenosine. 3'-AMP + H2O <=> Adenosine + Orthophosphate (R01562, EC 3.1.3.6). Catalysed by 2',3'-cyclic-nucleotide 2'-phosphodiesterase / 3'-nucleotidase: yfkN_3.
  2',3'-Cyclic UMP <=> 3'-UMP. 2',3'-Cyclic UMP + H2O <=> 3'-UMP (R03538, EC 3.1.4.16). Catalysed by 2',3'-cyclic-nucleotide 2'-phosphodiesterase / 3'-nucleotidase: yfkN_3; 2',3'-cyclic-nucleotide 2'-phosphodiesterase: AYP1020_0597.
  3'-UMP <=> Uridine. 3'-UMP + H2O <=> Uridine + Orthophosphate (R01877, EC 3.1.3.6). Catalysed by 2',3'-cyclic-nucleotide 2'-phosphodiesterase / 3'-nucleotidase: yfkN_3.
  Carbamate <=> Carbamoyl phosphate. ATP + Carbamate <=> ADP + Carbamoyl phosphate (R01395, EC 2.7.2.2, 6.3.5.5). Catalysed by carbamate kinase: arcC2, arcC1; carbamoyl-phosphate synthase large subunit: carB; carbamoyl-phosphate synthase small subunit: carA.
  L-Selenocysteine <=> L-Alanine + Hydrogen selenide. L-Selenocysteine + Reduced acceptor <=> Hydrogen selenide + L-Alanine + Acceptor (R03599, EC 4.4.1.16). Catalysed by cysteine desulfurase / selenocysteine lyase: csd_1 (AYP1020_0187), csd_2 (AYP1020_2124).
  Phylloquinone <=> Phylloquinol. Phylloquinone + NADH + H+ <=> Phylloquinol + NAD+ (R03816, EC 1.6.5.2). Catalysed by NAD(P)H dehydrogenase (quinone): AYP1020_1954; NAD(P)H dehydrogenase (quinone): qorB.
  Glutaminyl-tRNA <=> L-Glutamyl-tRNA(Gln). Glutaminyl-tRNA + L-Glutamate + Orthophosphate + ADP <=> L-Glutamyl-tRNA(Gln) + L-Glutamine + ATP + H2O (R03905, EC 6.3.5.7). Catalysed by aspartyl-tRNA(Asn)/glutamyl-tRNA(Gln) amidotransferase subunit A: gatA (AYP1020_1178); aspartyl-tRNA(Asn)/glutamyl-tRNA(Gln) amidotransferase subunit B: gatB (AYP1020_1177); aspartyl-tRNA(Asn)/glutamyl-tRNA(Gln) amidotransferase subunit C: gatC (AYP1020_1179).
  L-Glutamyl-tRNA(Gln) <=> L-Glutamate. ATP + L-Glutamate + tRNA(Gln) <=> AMP + Diphosphate + L-Glutamyl-tRNA(Gln) (R03651, EC 6.1.1.24). Catalysed by nondiscriminating glutamyl-tRNA synthetase: gltX.
  2',3'-Cyclic CMP <=> 3'-CMP. 2',3'-Cyclic CMP + H2O <=> 3'-CMP (R03929, EC 3.1.4.16). Catalysed by 2',3'-cyclic-nucleotide 2'-phosphodiesterase / 3'-nucleotidase: yfkN_3; 2',3'-cyclic-nucleotide 2'-phosphodiesterase: AYP1020_0597.
  3'-CMP <=> Cytidine. 3'-CMP + H2O <=> Cytidine + Orthophosphate (R02370, EC 3.1.3.6). Catalysed by 2',3'-cyclic-nucleotide 2'-phosphodiesterase / 3'-nucleotidase: yfkN_3.
  O-1-Alk-1-enyl-2-acyl-sn-glycero-3-phosphoethanolamine <=> 1-Alkenyl-2-acylglycerol. O-1-Alk-1-enyl-2-acyl-sn-glycero-3-phosphoethanolamine + H2O <=> 1-Alkenyl-2-acylglycerol + Ethanolamine phosphate (R07381, EC 3.1.4.3). Catalysed by phospholipase C: hlb.
  5-Hydroxyindoleacetaldehyde <=> 5-Hydroxyindoleacetate. 5-Hydroxyindoleacetaldehyde + NAD+ + H2O <=> 5-Hydroxyindoleacetate + H+ + NADH (R04903, EC 1.2.1.3). Catalysed by aldehyde dehydrogenase (NAD+): AYP1020_1309, aldA_2.
  L-Selenocysteine <=> L-Selenocystathionine. O-Phosphorylhomoserine + L-Selenocysteine <=> L-Selenocystathionine + Orthophosphate (R04944, EC 2.5.1.48). Catalysed by cystathionine gamma-synthase: metI.
  L-Selenocystathionine <=> Selenohomocysteine. L-Selenocystathionine + H2O <=> Selenohomocysteine + Ammonia + Pyruvate (R04941, EC 4.4.1.13). Catalysed by cysteine-S-conjugate beta-lyase: metC.
  Selenohomocysteine <=> L-Selenomethionine. Selenohomocysteine + 5-Methyltetrahydropteroyltri-L-glutamate <=> L-Selenomethionine + Tetrahydropteroyltri-L-glutamate (R09365, EC 2.1.1.13, 2.1.1.14). Catalysed by 5-methyltetrahydropteroyltriglutamate--homocysteine methyltransferase: metE; methionine synthase / methylenetetrahydrofolate reductase (NADH): yitJ.
  L-Selenomethionine <=> Selenomethionyl-tRNA(Met). ATP + L-Selenomethionine + tRNA(Met) <=> AMP + Diphosphate + Selenomethionyl-tRNA(Met) (R04773, EC 6.1.1.10). Catalysed by methionyl-tRNA synthetase: metG (AYP1020_2222).
  L-Selenocysteine <=> L-Selenocystathionine. O-Succinyl-L-homoserine + L-Selenocysteine <=> L-Selenocystathionine + Succinate (R04946, EC 2.5.1.48). Catalysed by cystathionine gamma-synthase: metI.
  2',3'-Cyclic GMP <=> Guanosine 3'-phosphate. 2',3'-Cyclic GMP + H2O <=> Guanosine 3'-phosphate (R05135, EC 3.1.4.16). Catalysed by 2',3'-cyclic-nucleotide 2'-phosphodiesterase / 3'-nucleotidase: yfkN_3; 2',3'-cyclic-nucleotide 2'-phosphodiesterase: AYP1020_0597.
  Guanosine 3'-phosphate <=> Guanosine. Guanosine 3'-phosphate + H2O <=> Guanosine + Orthophosphate (R02148, EC 3.1.3.6). Catalysed by 2',3'-cyclic-nucleotide 2'-phosphodiesterase / 3'-nucleotidase: yfkN_3.
  trans-3-Chloroacrylic acid <=> trans-3-Chloroallyl aldehyde. trans-3-Chloroallyl aldehyde + H2O <=> trans-3-Chloroacrylic acid + 2 H+ (R05237, EC 1.2.1.3). Catalysed by aldehyde dehydrogenase (NAD+): AYP1020_1309, aldA_2.
  cis-3-Chloroacrylic acid <=> cis-3-Chloroallyl aldehyde. cis-3-Chloroallyl aldehyde + H2O <=> cis-3-Chloroacrylic acid + 2 H+ (R05238, EC 1.2.1.3). Catalysed by aldehyde dehydrogenase (NAD+): AYP1020_1309, aldA_2.
  Chloroacetic acid <=> Chloroacetaldehyde. Chloroacetaldehyde + NAD+ + H2O <=> Chloroacetic acid + NADH + H+ (R05286, EC 1.2.1.3). Catalysed by aldehyde dehydrogenase (NAD+): AYP1020_1309, aldA_2.
  4-Chlorocatechol <=> 5-Chloro-2-hydroxymuconic semialdehyde. 4-Chlorocatechol + Oxygen <=> 5-Chloro-2-hydroxymuconic semialdehyde (R05406, EC 1.13.11.2). Catalysed by catechol 2,3-dioxygenase: catE_1, catE_2.
  L-Allothreonine <=> Glycine. L-Allothreonine <=> Glycine + Acetaldehyde (R06171, EC 4.1.2.48). Catalysed by threonine aldolase: ltaE.
  (R)-Lipoate <=> Lipoyl-AMP. ATP + (R)-Lipoate <=> Diphosphate + Lipoyl-AMP (R07770, EC 6.3.1.20). Catalysed by lipoate---protein ligase: lplJ.
  Propan-2-ol <=> Acetone. Propan-2-ol + NAD+ <=> Acetone + NADH + H+ (R10703, EC 1.1.1.-). Catalysed by alcohol dehydrogenase: yjmD (AYP1020_1705).
  (S)-2-Aminobutanoate <=> 2-Oxobutanoate. (S)-2-Aminobutanoate + 2-Oxoglutarate <=> 2-Oxobutanoate + L-Glutamate (R10991, EC 2.6.1.42). Catalysed by branched-chain amino acid aminotransferase: ilvE.
  (R)-Lipoate <=> Enzyme N6-(lipoyl)lysine. ATP + (R)-Lipoate + [Lipoyl-carrier protein]-L-lysine <=> Protein N6-(lipoyl)lysine + AMP + Diphosphate (R11143, EC 6.3.1.20). Catalysed by lipoate---protein ligase: lplJ.
  Acyl-[acyl-carrier protein] <=> Acyl phosphate. Acyl-[acyl-carrier protein] + Orthophosphate <=> Acyl phosphate + Acyl-carrier protein (R12240, EC 2.3.1.274). Catalysed by phosphate acyltransferase: plsX (AYP1020_0538).
  (R)-Lipoate <=> Lipoylprotein. ATP + (R)-Lipoate + Glycine cleavage system H <=> Lipoylprotein + AMP + Diphosphate (R12433, EC 6.3.1.20). Catalysed by lipoate---protein ligase: lplJ.
  Dihydrolipoate <=> Dihydrolipoyl-AMP. ATP + Dihydrolipoate <=> Dihydrolipoyl-AMP + Diphosphate (R12434). Catalysed by lipoate---protein ligase: lplJ.
  Acyl-[acyl-carrier protein] + Malonyl-[acyl-carrier protein] <=> 3-Oxoacyl-[acyl-carrier protein] + CO2 + Acyl-carrier protein (R02768, EC 2.3.1.179). Catalysed by 3-oxoacyl-[acyl-carrier-protein] synthase II: fabF.

[Other genes on the map]
  atpB (AYP1020_1295): F-ATPase subunit 6 [K02108]
  atpF (AYP1020_1293): F-type ATPase subunit b [K02109]
  atpE (AYP1020_1294): Lipid-binding protein [K02110]
  atpA (AYP1020_1291): ATP synthase subunit alpha [K02111; EC 7.1.2.2, 7.2.2.1]
  atpD (AYP1020_1289): ATP synthase subunit beta [K02112; EC 7.1.2.2, 7.2.2.1]
  atpH (AYP1020_1292): F-type ATPase subunit delta [K02113]
  atpC (AYP1020_1288): F-ATPase epsilon subunit [K02114]
  atpG (AYP1020_1290): F-ATPase gamma subunit [K02115]
  nagB (AYP1020_2318): Glucosamine-6-phosphate deaminase [K02564; EC 3.5.99.6]
  yjlD (AYP1020_0208): NADH dehydrogenase-like protein YjlD [K03885; EC 1.6.5.9]
  AYP1020_0211: NADH dehydrogenase-like protein [K03885; EC 1.6.5.9]
  mgt (AYP1020_1152): Monofunctional glycosyltransferase [K04478; EC 2.4.99.28]
  ponA (AYP1020_0760): Penicillin-binding protein 1A/1B [K05366; EC 2.4.99.28, 3.4.16.4]
  dacA (AYP1020_1916): D-alanyl-D-alanine carboxypeptidase DacA precursor [K07258; EC 3.4.16.4]
  dapL (AYP1020_1731): LL-diaminopimelate aminotransferase [K08969; EC 2.6.1.117]
  pbpF (AYP1020_1011): Penicillin-binding protein F [K12551; EC 2.4.99.28]
  pbpB (AYP1020_0489): Penicillin-binding protein B [K12552; EC 3.4.-.-]
  pbpH (AYP1020_0850): Penicillin-binding protein H [K12553; EC 3.4.-.-]
  AYP1020_0238: Ureidoglycolate lyase [K29029; EC 5.3.2.2]

[Modules complete in this genome]
  Valine/isoleucine biosynthesis, pyruvate => valine / 2-oxobutanoate => isoleucine (M00019)
  Cysteine biosynthesis, serine => cysteine (M00021)
  Shikimate pathway, phosphoenolpyruvate + erythrose-4P => chorismate (M00022)
  Tryptophan biosynthesis, chorismate => tryptophan (M00023)
  Riboflavin biosynthesis, plants and bacteria, GTP => riboflavin/FMN/FAD (M00125)
  Tetrahydrofolate biosynthesis, GTP => THF (M00126)
  C10-C20 isoprenoid biosynthesis, bacteria (M00364)
  De novo purine biosynthesis, PRPP + glutamine => IMP (M00048)
  Adenine ribonucleotide biosynthesis, IMP => ADP,ATP (M00049)
  Guanine ribonucleotide biosynthesis, IMP => GDP,GTP (M00050)
  Pyrimidine ribonucleotide biosynthesis, UMP => UDP/UTP,CDP/CTP (M00052)
  Deoxyribonucleotide biosynthesis, ADP/GDP/CDP/UDP => dATP/dGTP/dCTP/dUTP (M00053)
  beta-Oxidation, acyl-CoA synthesis (M00086)
  C1-unit interconversion, prokaryotes (M00140)
  Formaldehyde assimilation, ribulose monophosphate pathway (M00345)
  Histidine degradation, histidine => N-formiminoglutamate => glutamate (M00045)
  Citrate cycle, first carbon oxidation, oxaloacetate => 2-oxoglutarate (M00010)
  Citrate cycle, second carbon oxidation, 2-oxoglutarate => oxaloacetate (M00011)
  Glycolysis, core module involving three-carbon compounds (M00002)
  Gluconeogenesis, oxaloacetate => fructose-6P (M00003)
  Pentose phosphate pathway (Pentose phosphate cycle) (M00004)
  PRPP biosynthesis, ribose-5P => PRPP (M00005)
  Pentose phosphate pathway, oxidative phase, glucose-6P => ribulose-5P (M00006)
  Glycolysis (Embden-Meyerhof pathway), glucose => pyruvate (M00001)
  Menaquinone biosynthesis, chorismate (+ polyprenyl-PP) => menaquinol (M00116)
  Pantothenate biosynthesis, valine/L-aspartate => pantothenate (M00119)
  Pentose phosphate pathway, non-oxidative phase, fructose-6P => ribose-5P (M00007)
  Citrate cycle (TCA cycle, Krebs cycle) (M00009)
  Methionine biosynthesis, aspartate => homoserine => methionine (M00017)
  Threonine biosynthesis, aspartate => homoserine => threonine (M00018)
  Coenzyme A biosynthesis, pantothenate => CoA (M00120)
  Assimilatory sulfate reduction, sulfate => H2S (M00176)
  UDP-Glc biosynthesis, Glc => UDP-Glc (M00549)
  Betaine biosynthesis, choline => betaine (M00555)
  Glycine cleavage system (M00621)
  Cytochrome aa3-600 menaquinol oxidase (M00416)
  Isoleucine biosynthesis, threonine => 2-oxobutanoate => isoleucine (M00570)
  F-type ATPase, prokaryotes and chloroplasts (M00157)
  Phosphate acetyltransferase-acetate kinase pathway, acetyl-CoA => acetate (M00579)
  Pentose phosphate pathway, archaea, fructose-6P => ribose-5P (M00580)
  Leucine biosynthesis, 2-oxoisovalerate => 2-oxoisocaproate (M00432)
  Fatty acid biosynthesis, initiation (M00082)
  Fatty acid biosynthesis, elongation (M00083)
  Pyruvate oxidation, pyruvate => acetyl-CoA (M00307)
  Arginine biosynthesis, ornithine => arginine (M00844)
  Staphyloferrin A biosynthesis, L-ornithine => staphyloferrin A (M00876)
  Lipoic acid biosynthesis, animals and bacteria, octanoyl-ACP => dihydrolipoyl-H => dihydrolipoyl-E2 (M00883)
  Molybdenum cofactor biosynthesis, GTP => molybdenum cofactor (M00880)
  Proline degradation, proline => glutamate (M00970)
  Proline metabolism (M00972)
  Heme biosynthesis, bacteria, glutamyl-tRNA => coproporphyrin III => heme (M00926)
  UDP-GlcNAc biosynthesis, prokaryotes, Fru-6P => UDP-GlcNAc (M00909)
  Pyridoxal phosphate biosynthesis, R5P + glyceraldehyde-3P + glutamine => pyridoxal-P (M00916)
  Thiamine salvage pathway, HMP/HET => TMP (M00899)
  UDP-MurNAc biosynthesis, Fru-6P => UDP-MurNAc (M00995)
  PreQ1 biosynthesis, GTP => 7-Aminomethyl-7-deazaguanine (M00988)
  Staphyloxanthin biosynthesis, bacteria, farnesyl-PP => staphyloxanthin (M01038)
